Pathway: Lysine degradation - Bacillus subtilis subsp. subtilis 6051-HGW
KEGG pathway bsh00310
Organism: Bacillus subtilis subsp. subtilis 6051-HGW (Prokaryotes > Bacteria > Bacilli > Bacillus)
Genes are placed on KEGG's reference pathway by orthology. The organism may not use every step.
Class: Metabolism > Amino acid metabolism

[Reactions]
- 5-Aminopentanoate <=> 5-Oxopentanoate. 5-Aminopentanoate + 2-Oxoglutarate <=> 5-Oxopentanoate + L-Glutamate (R02274, EC 2.6.1.48). Catalysed by 4-aminobutyrate aminotransferase / (S)-3-amino-2-methylpropionate transaminase / 5-aminovalerate transaminase: gabT (BSU6051_03900).
- 5-Oxopentanoate <=> Glutarate. 5-Oxopentanoate + NAD+ + H2O <=> Glutarate + NADH + H+ (R02401, EC 1.2.1.20). Catalysed by succinate-semialdehyde dehydrogenase / glutarate-semialdehyde dehydrogenase: gabD (BSU6051_03910).
- Acetoacetyl-CoA => Acetyl-CoA. 2 Acetyl-CoA <=> CoA + Acetoacetyl-CoA (R00238, EC 2.3.1.9). Catalysed by acetyl-CoA C-acetyltransferase: yhfS (BSU6051_10350), mmgA (BSU6051_24170).
- L-Lysine <=> D-Lysine (R00460, EC 5.1.1.10). Catalysed by amino-acid racemase: racX (BSU6051_34430).
- [Dihydrolipoyllysine-residue succinyltransferase] S-glutaryldihydrolipoyllysine => Glutaryl-CoA. Glutaryl-CoA + Enzyme N6-(dihydrolipoyl)lysine <=> CoA + [Dihydrolipoyllysine-residue succinyltransferase] S-glutaryldihydrolipoyllysine (R02571, EC 2.3.1.61). Catalysed by 2-oxoglutarate dehydrogenase E2 component (dihydrolipoamide succinyltransferase): odhB (BSU6051_19360).
- Enzyme N6-(dihydrolipoyl)lysine => Enzyme N6-(lipoyl)lysine. Enzyme N6-(dihydrolipoyl)lysine + NAD+ <=> Enzyme N6-(lipoyl)lysine + NADH + H+ (R07618, EC 1.8.1.4). Catalysed by dihydrolipoyl dehydrogenase: acoL (BSU6051_08090), pdhD (BSU6051_14610), lpdV (BSU6051_24060).
- L-Lysine <=> (3S)-3,6-Diaminohexanoate (R00461, EC 5.4.3.2). Catalysed by lysine 2,3-aminomutase: kamA (BSU6051_19690).
- Acetoacetate + Butanoyl-CoA => Acetoacetyl-CoA. Butanoyl-CoA + Acetoacetate <=> Butanoic acid + Acetoacetyl-CoA (R01365, EC 2.8.3.9). Catalysed by acetate CoA/acetoacetate CoA-transferase alpha subunit: yodS (BSU6051_19730); acetate CoA/acetoacetate CoA-transferase beta subunit: yodR (BSU6051_19720).
- D-Lysine <=> 6-Amino-2-oxohexanoate. D-Lysine + 2-Oxo acid <=> 6-Amino-2-oxohexanoate + D-Amino acid (R02851, EC 2.6.1.21). Catalysed by D-alanine transaminase: dat (BSU6051_09670).
- 4-Trimethylammoniobutanal => 4-Trimethylammoniobutanoate. 4-Trimethylammoniobutanal + NAD+ + H2O <=> 4-Trimethylammoniobutanoate + NADH + H+ (R03283, EC 1.2.1.3). Catalysed by aldehyde dehydrogenase (NAD+): dhaS (BSU6051_19310), ywdH (BSU6051_37960), aldY (BSU6051_38830), aldX (BSU6051_39860).
